Path2Models BMID000000141534: Geraniol degradation
Organism: Desulfobulbus propionicus (strain ATCC 33891 / DSM 2032 / 1pr3)
1 reaction and 1 gene.
The model assigns no subsystems; reactions are grouped by the KEGG pathway of their KEGG reaction, so a group may be only a fragment of its pathway. Arrows are two-way because the pipeline did not curate directions.

reaction | equation | compartment | EC | gene rule | PMID
3-hydroxy-3-(4-methylpent-3-en-1-yl)glutaryl-CoA acetate-lyase (7-methyl-3-oxooct-6-enoyl-CoA-forming) | 4 H(+) + acetate + 7-methyl-3-oxooct-6-enoyl-CoA OK <=> 4 H(+) + 3-hydroxy-3-(4-methylpent-3-en-1-yl)glutaryl-CoA(5-) | intracellular | 4.1.3.26, 4.1.3.4 | Despr_0619 | -